Cardiolipin Biosynthesis CL(8:0/11:0/a-15:0/18:2(9Z,11Z)) (SMP0228562)

Organism: Homo sapiens
Category: Metabolite Pathway / Metabolic

Description:
Cardiolipin (CL) is an important component of the inner mitochondrial membrane where it constitutes about 20% of the total lipid composition. It is essential for the optimal function of numerous enzymes that are involved in mitochondrial energy metabolism (Wikipedia). Cardiolipin biosynthesis occurs mainly in the mitochondria, but there also exists an alternative synthesis route for CDP-diacylglycerol that takes place in the endoplasmic reticulum. This second route may supplement this pathway. All membrane-localized enzymes are coloured dark green in the image. First, dihydroxyacetone phosphate (or glycerone phosphate) from glycolysis is used by the cytosolic enzyme glycerol-3-phosphate dehydrogenase [NAD(+)] to synthesize sn-glycerol 3-phosphate. Second, the mitochondrial outer membrane enzyme glycerol-3-phosphate acyltransferase esterifies an acyl-group to the sn-1 position of sn-glycerol 3-phosphate to form 1-acyl-sn-glycerol 3-phosphate (lysophosphatidic acid or LPA). Third, the enzyme 1-acyl-sn-glycerol-3-phosphate acyltransferase converts LPA into phosphatidic acid (PA or 1,2-diacyl-sn-glycerol 3-phosphate) by esterifying an acyl-group to the sn-2 position of the glycerol backbone. PA is then transferred to the inner mitochondrial membrane to continue cardiolipin synthesis. Fourth, magnesium-dependent phosphatidate cytidylyltransferase catalyzes the conversion of PA into CDP-diacylglycerol. Fifth, CDP-diacylglycerol--glycerol-3-phosphate 3-phosphatidyltransferase synthesizes phosphatidylglycerophosphate (PGP). Sixth, phosphatidylglycerophosphatase and protein-tyrosine phosphatase dephosphorylates PGP to form phosphatidylglycerol (PG). Last, cardiolipin synthase catalyzes the synthesis of cardiolipin by transferring a phosphatidyl group from a second CDP-diacylglycerol to PG. It requires a divalent metal cation cofactor.

Reactions among these elements:
1. Dihydroxyacetone phosphate + NADH => Glycerol 3-phosphate + NAD; catalysed by Glycerol-3-phosphate dehydrogenase [NAD(+)], cytoplasmic (GPD1)
2. Octanoyl-CoA + Glycerol 3-phosphate => Coenzyme A + LysoPA(8:0/0:0); catalysed by Glycerol-3-phosphate acyltransferase (GPAM)

Proteins:
Glycerol-3-phosphate dehydrogenase [NAD(+)], cytoplasmic (GPD1, P21695); 1-Acyl-sn-glycerol-3-phosphate acyltransferase epsilon (AGPAT5, Q9NUQ2); Phosphatidate cytidylyltransferase 2 (CDS2, O95674); CDP-diacylglycerol--glycerol-3-phosphate 3-phosphatidyltransferase, mitochondrial (PGS1, Q32NB8); Phosphatidylglycerophosphatase and protein-tyrosine phosphatase 1 (PTPMT1, Q8WUK0); Cardiolipin synthase (CRLS1, Q9UJA2); Glycerol-3-phosphate acyltransferase

Genes in the diagram:
GPAM

Metabolites:
CDP-DG(a-15:0/18:2(9Z,11Z)); Coenzyme A; Cytidine monophosphate; Cytidine triphosphate; Dihydroxyacetone phosphate; Glycerol 3-phosphate; Hydrogen Ion; LysoPA(8:0/0:0); NAD; NADH; Octanoyl-CoA; PG(16:0/16:0); Phosphate; Pyrophosphate; Undecanoyl-CoA; Water

References:
PMID 16678169, PMID 21173190, PMID 22409430, PMID 16460752, PMID 24549054, PMID 7772607, PMID 14702039, PMID 17974005